Folate metabolism in Escherichia coli P0299438 3
Subsystem of AGORA2 Escherichia coli P0299438 3, a genome-scale metabolic model of Escherichia coli P0299438 3, version 2.01. It holds 24 reactions and 19 genes.

- chorismate + L-glutamine → 4-amino-4-deoxychorismate + L-glutamate in the cytosol. 4-amino-4-deoxychorismate synthase (EC 2.6.1.85), encoded by 1116038.3.1942_22.peg or 1116038.3.3675_21.peg. MetaNetX MNXR30623.
- 4-amino-4-deoxychorismate → 4-Aminobenzoate + H+ + Pyruvate in the cytosol. 4-aminobenzoate synthase (EC 4.1.3.38), encoded by 1116038.3.1129.peg. MetaNetX MNXR467.
- 2-Amino-4-hydroxy-6-hydroxymethyl-7,8-dihydropteridine + 4-Aminobenzoate → Dihydropteroate + H2O in the cytosol. dihydropteroate synthase (EC 2.5.1.15), encoded by ECP02994383_RS18245. MetaNetX MNXR1587.
- ATP + Dihydropteroate + L-glutamate → ADP + 7,8-Dihydrofolate + H+ + phosphate in the cytosol. dihydrofolate synthase (EC 6.3.2.12), encoded by 1116038.3.2559_11_19.peg. MetaNetX MNXR32670.
- 7,8-Dihydrofolate + NADP+ ⇌ Folate + NADPH in the cytosol. dihydrofolate reductase (EC 1.5.1.3), encoded by ECP02994383_RS08575 or ECP02994383_RS00225. MetaNetX MNXR2269.
- 7,8-Dihydrofolate + H+ + NADPH ⇌ NADP+ + 5,6,7,8-Tetrahydrofolate in the cytosol. Dihydrofolate Reductase (EC 1.5.1.3), encoded by 1116038.3.44_12.peg. Rhea 15012; KEGG R00939; MetaNetX MNXR97401.
- ATP + L-glutamate + 5,6,7,8-Tetrahydrofolate → ADP + H+ + phosphate + Tetrahydrofolyl-[Glu](2) in the cytosol. TetrahydrofolateL-glutamate gamma-ligase (ADP-forming) (EC 6.3.2.17), encoded by 1116038.3.2559_11_19.peg. MetaNetX MNXR82872.
- 2-Amino-4-hydroxy-6-hydroxymethyl-7,8-dihydropteridine diphosphate + 4-Aminobenzoate → Dihydropteroate + Diphosphate in the cytosol. dihydropteroate synthase (EC 2.5.1.15), encoded by 1116038.3.3564.peg. MetaNetX MNXR69004.
- 10-Formyltetrahydrofolate + ATP + 4 L-glutamate → 10-formyltetrahydrofolate-[Glu](5) + ADP + 3 H2O + H+ + phosphate in the cytosol. Folylpolyglutamate Synthetase (10Fthf) (EC 6.3.2.17), encoded by ECP02994383_RS13180 and ECP02994383_RS13180. MetaNetX MNXR81305.
- 7,8-dihydroneopterin 3-triphosphate(4-) + 3 H2O → Dihydroneopterin + 2 H+ + 3 phosphate in the cytosol. alkaline phosphatase (Dihydroneopterin) (EC 3.1.3.1), encoded by ECP02994383_RS02035. MetaNetX MNXR603.
- Dihydroneopterin → 2-Amino-4-hydroxy-6-hydroxymethyl-7,8-dihydropteridine + glycolaldehyde in the cytosol. dihydroneopterin aldolase (EC 4.1.2.25), encoded by 1116038.3.3435_7.peg. MetaNetX MNXR1567.
- 2-Amino-4-hydroxy-6-hydroxymethyl-7,8-dihydropteridine + ATP → 2-Amino-4-hydroxy-6-hydroxymethyl-7,8-dihydropteridine diphosphate + AMP + H+ in the cytosol. 2-amino-4-hydroxy-6-hydroxymethyldihydropteridine diphosphokinase (EC 2.7.6.3), encoded by 1116038.3.145.peg. MetaNetX MNXR55638.
- meso-2,6-Diaminoheptanedioate + H2O + NADP+ ⇌ H+ + L-2-Amino-6-oxopimelate + NADPH + Ammonium in the cytosol. Meso-diaminopimelate D-dehydrogenase (EC 1.4.1.16), encoded by 1116038.3.3103.peg. MetaNetX MNXR93769.
- 7,8-dihydroneopterin 3-triphosphate(4-) + H2O → Dihydroneopterin monophosphate + H+ + Diphosphate in the cytosol. Dihydroneopterin triphosphate pyrophosphatase (EC 3.6.1.-), no gene assigned. MetaNetX MNXR1717.
- Dihydroneopterin monophosphate + H2O → Dihydroneopterin + phosphate in the cytosol. Dihydroneopterin monophosphate dephosphorylase (EC 3.6.1.-), no gene assigned. MetaNetX MNXR1716.
- 5-formyltetrahydrofolate(2-) + ATP → ADP + 5,10-Methenyltetrahydrofolate + phosphate in the cytosol. 5-Formethyltetrahydrofolate Cyclo-Ligase (EC 6.3.3.2), encoded by ECP02994383_RS16390. Rhea 10491; KEGG R02301; MetaNetX MNXR99668.
- H2O + 5,10-Methenyltetrahydrofolate ⇌ 10-Formyltetrahydrofolate + H+ in the cytosol. Methenyltetrahydrofolate Cyclohydrolase (EC 3.5.4.9), encoded by ECP02994383_RS11475 and ECP02994383_RS11475. Rhea 23703; KEGG R01655; MetaNetX MNXR101748.
- 10-Formyltetrahydrofolate + H2O → Formate + H+ + 5,6,7,8-Tetrahydrofolate in the cytosol. formyltetrahydrofolate deformylase (EC 3.5.1.10), encoded by ECP02994383_RS06720. MetaNetX MNXR2317.
- 5,10-Methylenetetrahydrofolate + NADP+ ⇌ 5,10-Methenyltetrahydrofolate + NADPH in the cytosol. Methylenetetrahydrofolate Dehydrogenase (NADP) (EC 1.5.1.5), encoded by ECP02994383_RS11475 and ECP02994383_RS11475. Rhea 22815; KEGG R01220; MetaNetX MNXR101749.
- 5-Methyltetrahydrofolate + NADP+ ⇌ 2 H+ + 5,10-Methylenetetrahydrofolate + NADPH in the cytosol. methylenetetrahydrofolate reductase NADPH2 (EC 1.5.1.20), encoded by ECP02994383_RS22340. MetaNetX MNXR3645.
- GTP + H2O → Formamidopyrimidine nucleoside triphosphate in the cytosol. GTP 7, 8-8, 9-Dihydrolase (EC 3.5.4.16), encoded by ECP02994383_RS12325. MetaNetX MNXR2834.
- Formamidopyrimidine nucleoside triphosphate + H2O → 2,5-Diaminopyrimidine nucleoside triphosphate + Formate + H+ in the cytosol. Formamidopyrimidine Nucleoside Triphosphate 7, 8-8, 9-Dihydrolase (EC 3.5.4.16), encoded by ECP02994383_RS12325. MetaNetX MNXR85297.
- 2,5-Diaminopyrimidine nucleoside triphosphate → 2,5-Diamino-6-(5-triphosphoryl-3,4-trihydroxy-2-oxopentyl)- amino-4-oxopyrimidine in the cytosol. GTP 7, 8-8, 9-Dihydrolase (EC 3.5.4.16), encoded by ECP02994383_RS12325. MetaNetX MNXR74388.
- 7,8-dihydroneopterin 3-triphosphate(4-) + H2O → 2,5-Diamino-6-(5-triphosphoryl-3,4-trihydroxy-2-oxopentyl)- amino-4-oxopyrimidine in the cytosol. 2-Amino-4-Hydroxy-6- (Erythro-1, 2, 3-Trihydroxypropyl) Dihydropteridine Triphosphate 7, 8-8, 9-Dihydrolase (EC 3.5.4.16), encoded by ECP02994383_RS12325. MetaNetX MNXR74304.